AGORA2 Streptococcus dysgalactiae subsp equisimilis ATCC 12394: Glycine, serine, alanine, and threonine metabolism
Organism: Streptococcus dysgalactiae subsp equisimilis ATCC 12394
11 reactions and 14 genes.

1. aspartate kinase, irreversible (ASPKi)
   L-aspartate + ATP → 4-Phospho-L-aspartate + ADP  (cytosol)
   Genes: 663954.3.296.peg

2. aspartate-semialdehyde dehydrogenase (ASAD), EC 1.2.1.11
   L-Aspartate 4-semialdehyde + NADP+ + phosphate ⇌ 4-Phospho-L-aspartate + H+ + NADPH  (cytosol)
   Genes: 663954.3.1136_2.peg

3. choline dehydrogenase (CHOLD), EC 1.1.1.-, 1.1.1.1
   Choline + NAD+ → betaine aldehyde + H+ + NADH  (cytosol)
   Genes: WP_003055460.1 or SDE12394_RS00325 or SDE12394_RS00320

4. glycine cleavage complex (GCCb), EC 2.1.2.10
   S-Aminomethyldihydrolipoylprotein + 5,6,7,8-Tetrahydrofolate → Dihydrolipolprotein + 5,10-Methylenetetrahydrofolate + Ammonium  (cytosol)
   Genes: SDE12394_RS00245 or WP_003056410.1

5. Glycine Hydroxymethyltransferase, Reversible (GHMT2r), EC 2.1.2.1
   L-serine + 5,6,7,8-Tetrahydrofolate ⇌ Glycine + H2O + 5,10-Methylenetetrahydrofolate  (cytosol)
   Genes: 663954.3.1009.peg

6. homoserine dehydrogenase (NADH) (HSDx), EC 1.1.1.3
   L-homoserine + NAD+ ⇌ L-Aspartate 4-semialdehyde + H+ + NADH  (cytosol)
   Genes: 663954.3.960.peg

7. homoserine dehydrogenase (NADPH) (HSDy), EC 1.1.1.3
   L-homoserine + NADP+ ⇌ L-Aspartate 4-semialdehyde + H+ + NADPH  (cytosol)
   Genes: 663954.3.960.peg

8. homoserine kinase (HSK), EC 2.7.1.39
   ATP + L-homoserine → ADP + H+ + O-phosphonato-L-homoserine(2-)  (cytosol)
   Genes: 663954.3.961_6.peg

9. Threonine Synthase (THRS), EC 4.2.3.1
   H2O + O-phosphonato-L-homoserine(2-) → phosphate + L-threonine  (cytosol)
   Genes: 663954.3.45.peg

10. Phosphoserine Transaminase (PSERT), EC 2.6.1.52
   3-phosphonatooxypyruvate(3-) + L-glutamate → 2-Oxoglutarate + O-Phospho-L-serine  (cytosol)
   Genes: 663954.3.437_2.peg

11. Phosphoserine Phosphatase (L-Serine) (PSP_L), EC 3.1.3.3
   H2O + O-Phospho-L-serine → phosphate + L-serine  (cytosol)
   Genes: 663954.3.291_4.peg or 663954.3.749_4.peg

Genes: 663954.3.1136_2.peg, 663954.3.296.peg, WP_003055460.1, SDE12394_RS00325, SDE12394_RS00320, SDE12394_RS00245, WP_003056410.1, 663954.3.1009.peg, 663954.3.960.peg, 663954.3.961_6.peg, 663954.3.437_2.peg, 663954.3.291_4.peg, 663954.3.749_4.peg, 663954.3.45.peg